One subsystem of KBase model GCF_000191145.1, a genome-scale metabolic model of Acinetobacter pittii PHEA-2: 3 reactions and 3 genes.
The model file names no subsystems; reactions are grouped by the subsystem or pathway that their identifiers have in BiGG, VMH, KEGG or MetaCyc, so a group may be only a fragment of its pathway.

1. UDP-N-acetylmuramate:L-alanine ligase (ADP-forming), EC 6.3.2.8
   ATP + L-Alanine + UDP-MurNAc → ADP + Phosphate + H+ + UDP-N-acetylmuramoyl-L-alanine  (cytosol)
   Genes: murC
   KEGG R03193

2. UDP-N-acetylmuramoyl-L-alanine:D-glutamate ligase(ADP-forming), EC 6.3.2.9
   ATP + D-Glutamate + UDP-N-acetylmuramoyl-L-alanine → ADP + Phosphate + H+ + UDP-N-acetylmuramoyl-L-alanyl-D-glutamate  (cytosol)
   Genes: murD
   KEGG R02783

3. glutamate racemase, EC 5.1.1.3
   L-Glutamate ⇌ D-Glutamate  (cytosol)
   Genes: murI and murI
   KEGG R00260

Genes: murC, murD, murI

Subsystem: D-Glutamine and D-glutamate metabolism